Model Exported from COBRA Toolbox (emilpaulitz/PCM): MetaCyc:vitamin E biosynthesis (tocotrienols)
Organism: an organism or community that the file does not name
6 reactions and 4 genes.

1. geranylgeranyl-diphosphate:homogentisate geranylgeranyltransferase (R10708), EC 2.5.1.116
   Geranylgeranyl_diphosphate + Homogentisate -> CO2, carbon dioxide + Diphosphate, Pyrophosphate + 6-Geranylgeranyl-2-methylbenzene-1,4-diol  (chloroplast)
   Genes: Os06g0646900
   Note: Imported from aragem model, gpr from Uniprot

2. S-adenosyl-L-methionine:6-geranylgeranyl-2-methylbenzene-1,4-diol C3-methyltransferase (R10710), EC 2.1.1.295
   S-Adenosylmethionine + 6-Geranylgeranyl-2-methylbenzene-1,4-diol <-> Adenosylhomocysteine + H+, proton + 6-Geranylgeranyl-2,3-dimethylbenzene-1,4-diol  (chloroplast)
   Genes: At3g63410

3. S-adenosyl-L-methionine:gamma-tocotrienol 5-O-methyltransferase (R10491), EC 2.1.1.95
   S-Adenosylmethionine + gamma-Tocotrienol <-> Adenosylhomocysteine + H+, proton + alpha-Tocotrienol  (chloroplast)
   Genes: At1g64970

4. S-adenosyl-L-methionine:delta-tocotrienol 5-O-methyltransferase (R10492), EC 2.1.1.95
   S-Adenosylmethionine + delta-Tocotrienol <-> Adenosylhomocysteine + H+, proton + beta-Tocotrienol  (chloroplast)
   Genes: At1g64970

5. gamma-tocotrienol lyase (decyclizing) (R10624), EC 5.5.1.24
   gamma-Tocotrienol <-> 6-Geranylgeranyl-2,3-dimethylbenzene-1,4-diol  (chloroplast)
   Genes: At4g32770

6. delta-tocotrienol lyase (decyclizing) (R10623), EC 5.5.1.24
   delta-Tocotrienol <-> 6-Geranylgeranyl-2-methylbenzene-1,4-diol  (chloroplast)
   Genes: At4g32770

Genes: Os06g0646900, At3g63410, At4g32770, At1g64970